Path2Models BMID000000142407: Glycolysis / Gluconeogenesis
Organism: Helicobacter pylori (strain ATCC 700392 / 26695)
29 reactions and 22 genes.
The model assigns no subsystems; reactions are grouped by the KEGG pathway of their KEGG reaction, so a group may be only a fragment of its pathway. Arrows are two-way because the pipeline did not curate directions.

1. D-fructose-1,6-bisphosphate D-glyceraldehyde-3-phosphate-lyase (glycerone-phosphate-forming) (MNXR2184_i), EC 4.1.2.13
   D-fructofuranose 1,6-bisphosphate(4-) ⇌ D-glyceraldehyde 3-phosphate + glycerone phosphate  (intracellular)
   Genes: C694_00875

2. D-glyceraldehyde-3-phosphate:NAD+ oxidoreductase (phosphorylating) (MNXR2549_i), EC 1.2.1.12, 1.2.1.13, 1.2.1.59
   H(+) + NADH(2-) + 3-phosphonato-D-glyceroyl phosphate(4-) ⇌ D-glyceraldehyde 3-phosphate + NAD(+) + phosphate  (intracellular)
   Genes: C694_04740 or C694_06945

3. D-glyceraldehyde-3-phosphate aldose-ketose-isomerase (MNXR5115_i), EC 5.3.1.1
   glycerone phosphate ⇌ D-glyceraldehyde 3-phosphate  (intracellular)
   Genes: C694_00965

4. D-glyceraldehyde-3-phosphate:NADP+ oxidoreductase (phosphorylating) (MNXR2550_i), EC 1.2.1.13, 1.2.1.59
   H(+) + 3-phosphonato-D-glyceroyl phosphate(4-) + NADPH ⇌ NADP(+) + D-glyceraldehyde 3-phosphate + phosphate  (intracellular)
   Genes: C694_04740 or C694_06945

5. enzyme N6-(dihydrolipoyl)lysine:NAD+ oxidoreductase (MNXR60456_i), EC 1.8.1.4
   H(+) + NADH(2-) + Enzyme N6-(lipoyl)lysine ⇌ dihydrolipoylprotein + NAD(+)  (intracellular)
   Genes: C694_03035 or C694_03040 or C694_03045 or C694_03050 or C694_05715 or C694_05720 or C694_05725 or C694_05730

6. acetyl-CoA:enzyme N6-(dihydrolipoyl)lysine S-acetyltransferase (MNXR15075_i), EC 2.3.1.12
   dihydrolipoylprotein + acetyl-CoA(4-) ⇌ CoA + [Dihydrolipoyllysine-residue acetyltransferase] S-acetyldihydrolipoyllysine  (intracellular)
   Genes: C694_05715 or C694_05720 or C694_05725 or C694_05730

7. R03270 (MNXR59470_i), EC 1.2.4.1
   H(+) + [Dihydrolipoyllysine-residue acetyltransferase] S-acetyldihydrolipoyllysine + Thiamine diphosphate ⇌ 2-Hydroxyethyl-ThPP + Enzyme N6-(lipoyl)lysine  (intracellular)
   Genes: C694_05715 or C694_05720 or C694_05725 or C694_05730

8. pyruvate:thiamin diphosphate acetaldehydetransferase (decarboxylating) (MNXR59103_i), EC 1.2.4.1, 2.2.1.6, 4.1.1.1
   H(+) + H(+) + pyruvate + Thiamine diphosphate ⇌ CO(2) + 2-Hydroxyethyl-ThPP  (intracellular)
   Genes: C694_05715 or C694_05720 or C694_05725 or C694_05730

9. pyruvate:ferredoxin 2-oxidoreductase (CoA-acetylating) (MNXR56605_i), EC 1.2.7.-, 1.2.7.1
   H(+) + CO(2) + reduced ferredoxin + acetyl-CoA(4-) ⇌ CoA + oxidized ferredoxin + pyruvate  (intracellular)
   Genes: C694_05715 or C694_05720 or C694_05725 or C694_05730

10. ATP:pyruvate 2-O-phosphotransferase (MNXR4545_i), EC 2.7.1.40
   pyruvate + ATP ⇌ H(+) + ADP + phosphoenolpyruvate  (intracellular)
   Genes: C694_00985 or C694_00600

11. 2-phospho-D-glycerate hydro-lyase (phosphoenolpyruvate-forming) (MNXR1898_i), EC 4.2.1.11
   H2O + phosphoenolpyruvate ⇌ 2-phospho-D-glycerate  (intracellular)
   Genes: C694_00770

12. 2-Phospho-D-glycerate 2,3-phosphomutase (MNXR4195_i), EC 5.4.2.1, 5.4.2.4
   3-phospho-D-glycerate ⇌ 2-phospho-D-glycerate  (intracellular)
   Genes: C694_05010

13. D-Fructose-1,6-bisphosphate 1-phosphohydrolase (MNXR39683_i), EC 3.1.3.11
   H2O + D-fructofuranose 1,6-bisphosphate(4-) ⇌ beta-D-fructofuranose 6-phosphate(2-) + phosphate  (intracellular)
   Genes: C694_07150

14. alpha-D-Glucose 6-phosphate ketol-isomerase (MNXR35757_i), EC 5.3.1.9
   beta-D-fructofuranose 6-phosphate(2-) ⇌ alpha-D-glucose 6-phosphate(2-)  (intracellular)
   Genes: C694_06020

15. alpha-D-Glucose 1-phosphate 1,6-phosphomutase (MNXR34277_i), EC 5.4.2.10, 5.4.2.2, 5.4.2.5, 5.4.2.6, 5.4.2.8
   alpha-D-glucose 6-phosphate(2-) ⇌ alpha-D-glucose 1-phosphate(2-)  (intracellular)
   Genes: C694_06590

16. alpha-D-Glucose 6-phosphate ketol-isomerase (MNXR6501_i), EC 5.1.3.15, 5.3.1.9
   alpha-D-glucose 6-phosphate(2-) ⇌ beta-D-glucose 6-phosphate(2-)  (intracellular)
   Genes: C694_06020

17. D-glucose-6-phosphate aldose-ketose-isomerase (MNXR31472_i), EC 5.3.1.9
   beta-D-fructofuranose 6-phosphate(2-) ⇌ beta-D-glucose 6-phosphate(2-)  (intracellular)
   Genes: C694_06020

18. ATP:beta-D-glucose 6-phosphotransferase (MNXR5673_i), EC 2.7.1.1, 2.7.1.2
   H(+) + beta-D-glucose 6-phosphate(2-) + ADP ⇌ beta-D-glucose + ATP  (intracellular)
   Genes: C694_05690

19. Polyphosphate:D-glucose 6-phosphotransferase (MNXR14975_i), EC 2.7.1.63
   beta-D-glucose + an oligophosphate ⇌ an oligophosphate + beta-D-glucose 6-phosphate(2-)  (intracellular)
   Genes: C694_05690

20. Polyphosphate:D-glucose 6-phosphotransferase (MNXR14977_i), EC 2.7.1.63
   an oligophosphate + alpha-D-glucose ⇌ an oligophosphate + alpha-D-glucose 6-phosphate(2-)  (intracellular)
   Genes: C694_05690

21. ATP:alpha-D-glucose 6-phosphotransferase (MNXR14890_i), EC 2.7.1.1, 2.7.1.2
   H(+) + alpha-D-glucose 6-phosphate(2-) + ADP ⇌ ATP + alpha-D-glucose  (intracellular)
   Genes: C694_05690

22. alpha-D-Glucose 6-phosphate phosphohydrolase (MNXR14892_i), EC 3.1.3.9
   H2O + alpha-D-glucose 6-phosphate(2-) ⇌ phosphate + alpha-D-glucose  (intracellular)
   Genes: C694_05690

23. ADP:D-glucose 6-phosphotransferase (MNXR18584_i), EC 2.7.1.147
   H(+) + AMP + alpha-D-glucose 6-phosphate(2-) ⇌ ADP + alpha-D-glucose  (intracellular)
   Genes: C694_05690

24. ADP:D-glucose 6-phosphotransferase (MNXR18585_i), EC 2.7.1.147
   H(+) + AMP + beta-D-glucose 6-phosphate(2-) ⇌ beta-D-glucose + ADP  (intracellular)
   Genes: C694_05690

25. ATP:D-fructose-6-phosphate 1-phosphotransferase (MNXR39694_i), EC 2.7.1.11
   H(+) + D-fructofuranose 1,6-bisphosphate(4-) + ADP ⇌ ATP + beta-D-fructofuranose 6-phosphate(2-)  (intracellular)
   Genes: C694_07150

26. ADP:D-fructose-6-phosphate 1-phosphotransferase (MNXR39702_i), EC 2.7.1.146
   H(+) + AMP + D-fructofuranose 1,6-bisphosphate(4-) ⇌ ADP + beta-D-fructofuranose 6-phosphate(2-)  (intracellular)
   Genes: C694_07150

27. ATP:3-phospho-D-glycerate 1-phosphotransferase (MNXR4189_i), EC 2.7.2.3
   3-phosphonato-D-glyceroyl phosphate(4-) + ADP ⇌ 3-phospho-D-glycerate + ATP  (intracellular)
   Genes: C694_06940

28. Acetate:CoA ligase (AMP-forming) (MNXR453_i), EC 6.2.1.1
   diphosphate(3-) + AMP + acetyl-CoA(4-) ⇌ CoA + acetate + ATP  (intracellular)
   Genes: C694_05405

29. Acetate:CoA ligase (ADP-forming) (MNXR9724_i), EC 6.2.1.13
   CoA + acetate + ATP ⇌ acetyl-CoA(4-) + ADP + phosphate  (intracellular)
   Genes: C694_05405

Genes: C694_00875, C694_00770, C694_05010, C694_04740, C694_06945, C694_00965, C694_07150, C694_06020, C694_06590, C694_05690, C694_06940, C694_05715, C694_05720, C694_05725, C694_05730, C694_05405, C694_00985, C694_00600, C694_03035, C694_03040, C694_03045, C694_03050